Lysine metabolism in an organism or community that the file does not name
Subsystem of SRR9220528.asm1 (Gibbons-Lab/2021_microbiome_course_data), a genome-scale metabolic model of an organism or community that the file does not name. It holds 8 reactions and 3 genes.
The model file names no subsystems; reactions are grouped by the subsystem or pathway that their identifiers have in BiGG, VMH, KEGG or MetaCyc, so a group may be only a fragment of its pathway.

1. L-aminoadipate-semialdehyde dehydrogenase (NADH), EC 1.2.1.31
   L 2 Aminoadipate 6 semialdehyde + H2O + Nicotinamide adenine dinucleotide → L 2 Aminoadipate + 2 H+ + Nicotinamide adenine dinucleotide - reduced  (cytosol)

2. 2 aminoadipate transaminase, EC 2.6.1.39
   2 Oxoadipate + L-Glutamate ⇌ L 2 Aminoadipate + 2-Oxoglutarate  (cytosol)
   Genes: k141_57_4

3. 5-aminopentanoate:2-oxoglutarate aminotransferase, EC 2.6.1.48
   5-Aminopentanoate + 2-Oxoglutarate ⇌ L-Glutamate + 5-Oxopentanoate  (cytosol)

4. Glutarate-semialdehyde:NAD+ oxidoreductase, EC 1.2.1.20
   H2O + Nicotinamide adenine dinucleotide + 5-Oxopentanoate ⇌ Glutarate + 2 H+ + Nicotinamide adenine dinucleotide - reduced  (cytosol)
   Genes: k141_17_96

5. Glutaryl-CoA synthetase, EC 6.2.1.6
   ATP + Coenzyme A + Glutarate → ADP + Glutaryl-CoA mitochondria + Phosphate  (cytosol)

6. Glutaryl CoAdihydrolipoamide S succinyltransferase, EC 2.3.1.61
   S-Glutaryldihydrolipoamide + Coenzyme A ⇌ Dihydrolipoamide + Glutaryl-CoA mitochondria  (cytosol)
   Genes: k141_57_49

7. Glutaryl-CoA dehydrogenase (citosol), EC 1.3.8.6, 1.3.99.7
   Flavin adenine dinucleotide oxidized + Glutaryl-CoA mitochondria + H+ → Crotonoyl-CoA + CO2 + Flavin adenine dinucleotide reduced  (cytosol)

8. 2 Oxoadipatelipoamde 2 oxidoreductase decarboxylating and acceptor succinylating, EC 1.2.4.2
   2 Oxoadipate + H+ + Lipoamide → S-Glutaryldihydrolipoamide + CO2  (cytosol)
   Genes: k141_57_49

Genes: k141_57_4, k141_57_49, k141_17_96